A KEGG organism pathway
Organism: Synechococcus sp. CC9902 (Prokaryotes > Bacteria > Cyanobacteriota > Synechococcus)
Derived from the reference map by orthology, which does not show that the pathway is active here.

[Reaction sequence 1]
1) Oxaloacetate + Acetyl-CoA <=> Citrate. Citrate + CoA <=> Acetyl-CoA + H2O + Oxaloacetate (R00351, EC 2.3.3.1). Catalysed by citrate synthase: Syncc9902_0279.
2) Citrate <=> Isocitrate. Citrate <=> cis-Aconitate + H2O (R01325, EC 4.2.1.3). Catalysed by aconitate hydratase 2 / 2-methylisocitrate dehydratase: Syncc9902_2296. Then: Isocitrate <=> cis-Aconitate + H2O (R01900, EC 4.2.1.3). Catalysed by aconitate hydratase 2 / 2-methylisocitrate dehydratase: Syncc9902_2296. Alternatively: Citrate <=> Isocitrate (R01324, EC 4.2.1.3). Catalysed by aconitate hydratase 2 / 2-methylisocitrate dehydratase: Syncc9902_2296.
3) Isocitrate => 2-Oxoglutarate. Isocitrate + NADP+ <=> Oxalosuccinate + NADPH + H+ (R01899, EC 1.1.1.42). Catalysed by isocitrate dehydrogenase: Syncc9902_0191. Then: Oxalosuccinate <=> 2-Oxoglutarate + CO2 (R00268, EC 1.1.1.42). Catalysed by isocitrate dehydrogenase: Syncc9902_0191. Alternatively: Isocitrate + NADP+ <=> 2-Oxoglutarate + CO2 + NADPH + H+ (R00267, EC 1.1.1.42). Catalysed by isocitrate dehydrogenase: Syncc9902_0191.

[Reaction sequence 2]
1) Pyruvate + Thiamin diphosphate => 2-(alpha-Hydroxyethyl)thiamine diphosphate. Pyruvate + Thiamin diphosphate <=> 2-(alpha-Hydroxyethyl)thiamine diphosphate + CO2 (R00014, EC 1.2.4.1). Catalysed by pyruvate dehydrogenase E1 component subunit alpha: Syncc9902_1519; pyruvate dehydrogenase E1 component subunit beta: Syncc9902_1280.
2) 2-(alpha-Hydroxyethyl)thiamine diphosphate + Enzyme N6-(lipoyl)lysine <=> [Dihydrolipoyllysine-residue acetyltransferase] S-acetyldihydrolipoyllysine + Thiamin diphosphate (R03270, EC 1.2.4.1). Catalysed by pyruvate dehydrogenase E1 component subunit alpha: Syncc9902_1519; pyruvate dehydrogenase E1 component subunit beta: Syncc9902_1280.
3) [Dihydrolipoyllysine-residue acetyltransferase] S-acetyldihydrolipoyllysine <=> Acetyl-CoA + Enzyme N6-(dihydrolipoyl)lysine. Acetyl-CoA + Enzyme N6-(dihydrolipoyl)lysine <=> CoA + [Dihydrolipoyllysine-residue acetyltransferase] S-acetyldihydrolipoyllysine (R02569, EC 2.3.1.12). Catalysed by pyruvate dehydrogenase E2 component (dihydrolipoyllysine-residue acetyltransferase): Syncc9902_0662.
* Alternative to steps 1-3: Pyruvate => Acetyl-CoA. Pyruvate + CoA + NAD+ <=> Acetyl-CoA + CO2 + NADH + H+ (R00209, EC 1.2.1.104). Catalysed by pyruvate dehydrogenase E1 component subunit alpha: Syncc9902_1519; pyruvate dehydrogenase E1 component subunit beta: Syncc9902_1280; dihydrolipoyl dehydrogenase: Syncc9902_1530; pyruvate dehydrogenase E2 component (dihydrolipoyllysine-residue acetyltransferase): Syncc9902_0662.
4) Enzyme N6-(dihydrolipoyl)lysine <=> Enzyme N6-(lipoyl)lysine. Enzyme N6-(dihydrolipoyl)lysine + NAD+ <=> Enzyme N6-(lipoyl)lysine + NADH + H+ (R07618, EC 1.8.1.4). Catalysed by dihydrolipoyl dehydrogenase: Syncc9902_1530.

[Reaction sequence 3 (genes listed for only part of it)]
1) Acetyl-CoA + Oxaloacetate <=> Citrate. Reaction R00351 (Syncc9902_0279), as in step 1 of reaction sequence 1.
2) Citrate <=> Isocitrate. Reaction R01325 (Syncc9902_2296), as in step 2 of reaction sequence 1. Then: Reaction R01900 (Syncc9902_2296), as in step 2 of reaction sequence 1. Alternatively: Reaction R01324 (Syncc9902_2296), as in step 2 of reaction sequence 1.
3) Isocitrate => 2-Oxoglutarate. Reaction R01899 (Syncc9902_0191), as in step 3 of reaction sequence 1. Then: Reaction R00268 (Syncc9902_0191), as in step 3 of reaction sequence 1. Alternatively: Reaction R00267 (Syncc9902_0191), as in step 3 of reaction sequence 1.
4) 2-Oxoglutarate + Enzyme N6-(lipoyl)lysine => [Dihydrolipoyllysine-residue succinyltransferase] S-succinyldihydrolipoyllysine. Reaction R00621 then R03316 or R01700. No gene is listed for this step.
5) [Dihydrolipoyllysine-residue succinyltransferase] S-succinyldihydrolipoyllysine <=> Succinyl-CoA + Enzyme N6-(dihydrolipoyl)lysine. Reaction R02570. No gene is listed for this step.
6) Enzyme N6-(dihydrolipoyl)lysine <=> Enzyme N6-(lipoyl)lysine. Reaction R07618 (Syncc9902_1530), as in step 4 of reaction sequence 2.
7) Succinyl-CoA <=> Succinate. Reaction R00405 or R00432 or R00727 or R10343. No gene is listed for this step.
8) Succinate <=> Fumarate. Quinone + Succinate <=> Hydroquinone + Fumarate (R02164, EC 1.3.5.1). Catalysed by succinate dehydrogenase flavoprotein subunit: Syncc9902_0585; succinate dehydrogenase iron-sulfur subunit: Syncc9902_0584; succinate dehydrogenase cytochrome b subunit: Syncc9902_0586.
9) Fumarate <=> (S)-Malate. (S)-Malate <=> Fumarate + H2O (R01082, EC 4.2.1.2). Catalysed by fumarate hydratase, class II: Syncc9902_0628.
10) (S)-Malate => Oxaloacetate. (S)-Malate + Quinone <=> Oxaloacetate + Hydroquinone (R00361, EC 1.1.5.4). Catalysed by malate dehydrogenase (quinone): Syncc9902_1584.

This pathway is Citrate cycle (TCA cycle) - Synechococcus sp. CC9902.
KEGG pathway sye00020
Class: Metabolism > Carbohydrate metabolism

[Modules complete in this genome]
* Citrate cycle, first carbon oxidation, oxaloacetate => 2-oxoglutarate (M00010)
* Pyruvate oxidation, pyruvate => acetyl-CoA (M00307)
